A KEGG organism pathway
Organism: Chlamydia trachomatis L1/224 (Prokaryotes > Bacteria > Chlamydiota > Chlamydia)
Genes are placed on KEGG's reference pathway by orthology. The organism may not use every step.

Reactions
- L-Selenocysteine => L-Alanine + Hydrogen selenide. L-Selenocysteine + Reduced acceptor <=> Hydrogen selenide + L-Alanine + Acceptor (R03599, EC 4.4.1.16). Catalysed by cysteine desulfurase / selenocysteine lyase: L1224_00727.
- L-Selenomethionine => Selenomethionyl-tRNA(Met). ATP + L-Selenomethionine + tRNA(Met) <=> AMP + Diphosphate + Selenomethionyl-tRNA(Met) (R04773, EC 6.1.1.10). Catalysed by methionyl-tRNA synthetase: L1224_00034.
- Selenite => Hydrogen selenide. Hydrogen selenide + 3 NADP+ + 3 H2O <=> Selenite + 3 NADPH + 5 H+ (R03596, EC 1.8.1.9). Catalysed by thioredoxin reductase (NADPH): L1224_00100.
- Methylselenic acid => Methaneselenol. 2 NADPH + 2 H+ + Methylselenic acid <=> 2 NADP+ + 2 H2O + Methaneselenol (R09372, EC 1.8.1.9). Catalysed by thioredoxin reductase (NADPH): L1224_00100.

Name of this pathway: Selenocompound metabolism - Chlamydia trachomatis L1/224
KEGG pathway ctlx00450
Class: Metabolism > Metabolism of other amino acids
